Reactions with no subsystem in Lactiplantibacillus plantarum WCFS1
Subsystem of model_lpl_bit (BioSystemsUM/merlinv4_paper), a genome-scale metabolic model of Lactiplantibacillus plantarum WCFS1. It holds 99 reactions and 89 genes.

1. h_c + nadh_c + pacald_c ⇌ nad_c + pea_c (AALDH)
   H+ + NADH + Phenylacetaldehyde ⇌ NAD+ + Phenylethyl alcohol  (cytosol)
   Genes: lp_3054 or lp_3545 or lp_0111 or lp_1665

2. h_c + h2o_c + al26da_c → 26dap_LL_c + ac_c (ADPDS)
   H+ + H2O + N6 Acetyl LL 2 6 diaminoheptanedioate → LL-2,6-Diaminoheptanedioate + Acetate  (cytosol)
   Genes: lp_2263 or lp_3044 or lp_1664

3. cdpglyc_c + unagama_c → cmp_c + h_c + unagamagp_c (CGPT)
   Undecaprenyl diphospho N acetylglucosamine N acetylmannosamine + CDPglycerol → H+ + Undecaprenyl diphospho N acetylglucosamine N acetylmannosamine glycerolphosphate + CMP  (cytosol)
   Genes: lp_0268

4. 25.0 cdprbtl_c + unagamagp_c → 25.0 cmp_c + 25.0 h_c + unRTA_c (CRPT_25)
   Undecaprenyl diphospho N acetylglucosamine N acetylmannosamine glycerolphosphate + 25 CDPribitol → 25 H+ + Undecaprenyl teichoic acid with ribitol + 25 CMP  (cytosol)

5. frdp_c + 4.0 ipdp_c → 4.0 ppi_c + hepdp_c (PREN)
   Farnesyl diphosphate + 4 Isopentenyl diphosphate → 4 Diphosphate + All-trans-Heptaprenyl diphosphate  (cytosol)
   Genes: lp_1066 or lp_1134

6. 1.37 atp_c + 0.32 datp_c + 0.18 dctp_c + 0.18 dgtp_c + 0.32 dttp_c + 1.37 h2o_c → 1.37 adp_c + 1.37 h_c + 1.37 pi_c + ppi_c + 0.01 DNA_LLA_c (DNAS_LLA)
   0.32 DATP + 0.18 DGTP + 1.37 ATP + 0.18 DCTP + 1.37 H2O + 0.32 DTTP → Diphosphate + 1.37 H+ + 1.37 Phosphate + 0.01 DNA composition lactis specific + 1.37 ADP  (cytosol)

7. uaaAgla_c → udcpdp_c + PG_c (PGGT2)
   Undecaprenyl-diphospho-N-acetylmuramoyl-(N-acetylglucosamine)-L-alanyl-D-glutamyl-L-lysyl-D-alanyl-D-alanine → Undecaprenyl diphosphate + Peptidoglycan  (cytosol)
   Genes: lp_1413 and lp_2200 and lp_1751

8. dhna_c + nad_c + octdp_c → 2dmmq8_c + co2_c + nadh_c + ppi_c (DHNAOT_1)
   1,4-Dihydroxy-2-naphthoate + NAD+ + All-trans-Octaprenyl diphosphate → Diphosphate + 2-Demethylmenaquinone 8 + NADH + CO2  (cytosol)
   Genes: lp_1546 or lp_1715 or lp_1135

9. 4cml_c → co2_c + h_c + 5odhf2a_c (CMLDC), EC 4.1.1.44
   4-Carboxymuconolactone → H+ + CO2 + 5-Oxo-4,5-dihydrofuran-2-acetate  (cytosol)
   Genes: lp_2852

10. 2.0 h_c + 2.0 nadh_c + o2_c ⇌ 2.0 h2o_c + 2.0 nad_c (NOX2)
   2 H+ + 2 NADH + O2 → 2 NAD+ + 2 H2O  (cytosol)
   Genes: lp_1941 or lp_0766 or lp_3449 or lp_1925 or lp_2544 or lp_0760 or lp_1445 Closed in the default model.

11. gtp_c + thymd_c → dtmp_c + gdp_c + h_c (TMDK2)
   Thymidine + GTP → GDP + H+ + DTMP  (cytosol)
   Genes: lp_2379

12. h_c + nadh_c + o2_c → h2o2_c + nad_c (NOX), EC 1.6.3.1, 1.6.3.3
   H+ + NADH + O2 → NAD+ + Hydrogen peroxide  (cytosol)
   Genes: lp_1941 or lp_0766 or lp_3449 or lp_1925 or lp_2544 or lp_0760 or lp_1445

13. h_c + h2o2_c + nadh_c → 2.0 h2o_c + nad_c (NADHPO), EC 1.11.1.1
   H+ + Hydrogen peroxide + NADH → NAD+ + 2 H2O  (cytosol)
   Genes: lp_1941 or lp_0766 or lp_3449 or lp_2544 or lp_0760 or lp_1445

14. h2o_c + ACP_2_c → apoACP_c + h_c + pan4p_c (ACPSc)
   Acyl carrier protein + H2O → Apoprotein + H+ + Pantetheine 4'-phosphate  (cytosol)
   Genes: lp_0955 or lp_0075

15. apoACP_c + coa_c → h_c + pap_c + acp_c (ACPS2)
   Apoprotein + CoA → Acyl carrier Protein + H+ + Adenosine 3',5'-bisphosphate  (cytosol)
   Genes: lp_0522 and lp_1672

16. malcoa_c + acp_c → coa_c + malacp_c (MACPMT)
   Acyl carrier Protein + Malonyl CoA → CoA + Malonyl acyl carrier protein  (cytosol)
   Genes: lp_1673

17. h_c + ddeacp_c + malacp_c → co2_c + 3oxtdacp_c + acp_c (MCMAT6)
   Dodecanoyl acyl carrier protein + H+ + Malonyl acyl carrier protein → Acyl carrier Protein + CO2 + 3 Oxotetradecanoyl acyl carrier protein  (cytosol)
   Genes: lp_1675

18. h_c + nadph_c + 3oxtdacp_c → nadp_c + 3htdacp_c (HTDR6)
   H+ + NADPH + 3 Oxotetradecanoyl acyl carrier protein → NADP+ + 3R 3 Hydroxytetradecanoyl acyl carrier protein  (cytosol)
   Genes: lp_3096 or lp_3033 or lp_3110 or lp_3045 or lp_1674 or lp_2764 or lp_3623 or lp_3026 or lp_2851 or lp_3500 or lp_1975 or lp_0159 or lp_3657

19. 3htdacp_c → h2o_c + 2ttdeacp_c (HTDHL6)
   3R 3 Hydroxytetradecanoyl acyl carrier protein → H2O + Trans Tetradec 2 enoyl acyl carrier protein  (cytosol)
   Genes: lp_1677 or lp_1670

20. h_c + nadh_c + 2ttdeacp_c → nad_c + tdeacp_c (TDMAT6)
   H+ + NADH + Trans Tetradec 2 enoyl acyl carrier protein → NAD+ + Tetradecanoyl acyl carrier protein  (cytosol)
   Genes: lp_1681

21. h_c + malacp_c + tdeacp_c → co2_c + 3oxhdacp_c + acp_c (MCMAT7)
   H+ + Malonyl acyl carrier protein + Tetradecanoyl acyl carrier protein → Acyl carrier Protein + 3 Oxohexadecanoyl acp + CO2  (cytosol)
   Genes: lp_1675

22. h_c + nadph_c + 3oxhdacp_c → nadp_c + 3hpaacp_c (HHDR7)
   H+ + NADPH + 3 Oxohexadecanoyl acp → NADP+ + 3R 3 Hydroxypalmitoyl acyl carrier protein  (cytosol)
   Genes: lp_3096 or lp_3033 or lp_3110 or lp_3045 or lp_1674 or lp_2764 or lp_3623 or lp_3026 or lp_2851 or lp_3500 or lp_1975 or lp_0159 or lp_3657

23. 3hpaacp_c → h2o_c + 2thdeacp_c (HHDHL7)
   3R 3 Hydroxypalmitoyl acyl carrier protein → Trans Hexadec 2 enoyl acyl carrier protein + H2O  (cytosol)
   Genes: lp_1677 or lp_1670

24. h_c + nadh_c + 2thdeacp_c → nad_c + hdeacp_c (HDMAT7)
   Trans Hexadec 2 enoyl acyl carrier protein + H+ + NADH → NAD+ + Hexadecanoyl acyl carrier protein  (cytosol)
   Genes: lp_1681

25. h_c + hdeacp_c + malacp_c → co2_c + 3oxocdacp_c + acp_c (MCMAT8)
   H+ + Malonyl acyl carrier protein + Hexadecanoyl acyl carrier protein → Acyl carrier Protein + CO2 + 3 Oxooctadecanoyl acp  (cytosol)
   Genes: lp_1675

26. h_c + nadph_c + 3oxocdacp_c → nadp_c + 3hocdacp_c (HODR8)
   H+ + NADPH + 3 Oxooctadecanoyl acp → NADP+ + 3R 3 Hydroxyoctadecanoyl acyl carrier protein  (cytosol)
   Genes: lp_3096 or lp_3033 or lp_3110 or lp_3045 or lp_1674 or lp_2764 or lp_3623 or lp_3026 or lp_2851 or lp_3500 or lp_1975 or lp_0159 or lp_3657

27. 3hocdacp_c → h2o_c + 2tocdacp_c (HODHL8)
   3R 3 Hydroxyoctadecanoyl acyl carrier protein → H2O + Trans Octadec 2 enoyl acyl carrier protein  (cytosol)
   Genes: lp_1677 or lp_1670

28. h_c + nadh_c + 2tocdacp_c → nad_c + ocdacp_c (OCDMAT8)
   H+ + NADH + Trans Octadec 2 enoyl acyl carrier protein → NAD+ + Octadecanoyl acyl carrier protein  (cytosol)
   Genes: lp_1681

29. 0.03 2chdeacp_c + 0.44 2cocdacp_c + 0.005 2ctdeacp_c + 0.01 agly3p_LLA_c + 0.13 cpocdacp_c + 0.295 hdeacp_c + 0.01 ocdacp_c + 0.09 tdeacp_c → acp_c + 0.01 pa_LLA_c (AGAT_LLA)
   0.005 Cis Tetradec 2 enoyl acyl carrier protein + 0.44 Cis Octadec 2 enoyl acyl carrier protein + 0.01 Octadecanoyl acyl carrier protein + 0.03 Cis Hexadec 2 enoyl acyl carrier protein + 0.13 Cyclopropanoyl octadecanoyl acyl carrier protein + 0.01 1 Acyl sn glycerol 3 phosphate lactis specific + 0.09 Tetradecanoyl acyl carrier protein + 0.295 Hexadecanoyl acyl carrier protein → Acyl carrier Protein + 0.01 Phosphatidic acid Lactis specific  (cytosol)
   Genes: lp_2060

30. ctp_c + h_c + 0.01 pa_LLA_c ⇌ ppi_c + 0.01 cdpdag_LLA_c (DASYN_LLA)
   0.01 Phosphatidic acid Lactis specific + H+ + CTP ⇌ Diphosphate + 0.01 CDPdiacylglycerol lactis specific  (cytosol)
   Genes: lp_2050

31. glyc3p_c + 0.01 cdpdag_LLA_c ⇌ cmp_c + h_c + 0.01 pgp_LLA_c (PGSA_LLA)
   Glycerol 3-phosphate + 0.01 CDPdiacylglycerol lactis specific ⇌ 0.01 Phosphatidylglycerophosphate lactis specific + H+ + CMP  (cytosol)
   Genes: lp_2303

32. h2o_c + 0.01 pgp_LLA_c → pi_c + 0.01 pg_LLA_c (PGPP_LLA)
   0.01 Phosphatidylglycerophosphate lactis specific + H2O → Phosphate + 0.01 Phospatidylglycerol Lactis specific  (cytosol)

33. 0.01 d12dg_LLA_c + 0.16 pg_LLA_c → 0.16 12dgr_LLA_c + 0.01 LTA_LLA_c (LTAS_LLA)
   0.01 Diglucosyl 1 2 diacylglycerol + 0.16 Phospatidylglycerol Lactis specific → 0.16 1 2 diacylglycerol lactis specific + 0.01 Lipoteichoic acid n16 Lactis specific  (cytosol)

34. 2.0 udpg_c + 0.01 12dgr_LLA_c → 2.0 h_c + 2.0 udp_c + 0.01 d12dg_LLA_c (DAGGT_LLA)
   2 UDPglucose + 0.01 1 2 diacylglycerol lactis specific → 0.01 Diglucosyl 1 2 diacylglycerol + 2 H+ + 2 UDP  (cytosol)

35. atp_c + 0.01 12dgr_LLA_c → adp_c + h_c + 0.01 pa_LLA_c (DAGK_LLA)
   ATP + 0.01 1 2 diacylglycerol lactis specific → 0.01 Phosphatidic acid Lactis specific + H+ + ADP  (cytosol)
   Genes: lp_1968

36. h2o_c + 0.01 pa_LLA_c → pi_c + 0.01 12dgr_LLA_c (PAP_LLA)
   0.01 Phosphatidic acid Lactis specific + H2O → Phosphate + 0.01 1 2 diacylglycerol lactis specific  (cytosol)

37. udpg_c + 0.01 12dgr_LLA_c → h_c + udp_c + 0.01 m12dg_LLA_c (UGT1_LLA)
   UDPglucose + 0.01 1 2 diacylglycerol lactis specific → H+ + 0.01 Monoglucosyl 1 2 diacylglycerol + UDP  (cytosol)
   Genes: lp_2196

38. udpg_c + 0.01 m12dg_LLA_c → h_c + udp_c + 0.01 d12dg_LLA_c (UGT2_LLA)
   UDPglucose + 0.01 Monoglucosyl 1 2 diacylglycerol → 0.01 Diglucosyl 1 2 diacylglycerol + H+ + UDP  (cytosol)
   Genes: lp_2196

39. 6.0 ala__D_c + 6.0 atp_c + 0.01 LTA_LLA_c → 6.0 adp_c + 6.0 pi_c + 0.01 LTAala_LLA_c (DALTAL_LLA)
   6 ATP + 6 D-Alanine + 0.01 Lipoteichoic acid n16 Lactis specific → 6 Phosphate + 6 ADP + 0.01 Lipoteichoic acid n16 with 038 ala substitutions  (cytosol)

40. 9.8 udpgal_c + 0.01 LTAala_LLA_c → 9.8 h_c + 9.8 udp_c + 0.01 LTAAlaGal_LLA_c (GALTAL)
   9.8 UDPgalactose + 0.01 Lipoteichoic acid n16 with 038 ala substitutions → 9.8 H+ + 0.01 Lipoteichoic acid n16 with 0 38 ala and 062 gal + 9.8 UDP  (cytosol)

41. lystrna_c + 0.01 pg_LLA_c → trnalys_c + 0.01 lyspg_LLA_c (LPGS_LLA)
   L-Lysine-tRNA (Lys) + 0.01 Phospatidylglycerol Lactis specific → TRNA(Lys) + 0.01 1 lysyl phosphatidyl glycerol lactis specific  (cytosol)

42. atp_c + lys__L_c + trnalys_c → amp_c + h_c + lystrna_c + ppi_c (LYSTRS_1)
   ATP + TRNA(Lys) + L-Lysine → AMP + Diphosphate + H+ + L-Lysine-tRNA (Lys)  (cytosol)
   Genes: lp_0956 or lp_0550 or lp_1740

43. 0.086 alatrna_c + 0.041 argtrna_c + 0.059 asntrna_c + 0.031 asptrna_c + 0.306 atp_c + 0.034 cystrna_c + 0.064 glntrna_c + 0.036 glutrna_c + 0.092 glytrna_c + 2.0 gtp_c + 2.306 h2o_c + 0.015 histrna_c + 0.061 iletrna_c + 0.087 leutrna_c + 0.072 lystrna_c + 0.025 mettrna_c + 0.038 phetrna_c + 0.035 protrna_c + 0.051 sertrna_c + 0.056 thrtrna_c + 0.017 trptrna_c + 0.027 tyrtrna_c + 0.072 valtrna_c ⇌ 0.306 adp_c + 2.0 gdp_c + 2.306 h_c + 2.306 pi_c + 0.086 trnaala_c + 0.041 trnaarg_c + 0.059 trnaasn_c + 0.031 trnaasp_c + 0.034 trnacys_c + 0.064 trnagln_c + 0.036 trnaglu_c + 0.092 trnagly_c + 0.015 trnahis_c + 0.061 trnaile_c + 0.087 trnaleu_c + 0.072 trnalys_c + 0.025 trnamet_c + 0.038 trnaphe_c + 0.035 trnapro_c + 0.051 trnaser_c + 0.056 trnathr_c + 0.017 trnatrp_c + 0.027 trnatyr_c + 0.072 trnaval_c + 0.001 PROT_LLA_c (PROTS_LLA)
   0.031 L-Aspartyl-tRNA(Asp) + 0.036 L-Glutamyl-tRNA(Glu) + 0.059 L-Asparaginyl-tRNA(Asn) + 0.306 ATP + 0.064 L-Glutaminyl-tRNA(Gln) + 0.092 Glycyl-tRNA(Gly) + 0.038 L-Phenylalanyl-tRNA(Phe) + 0.034 L-Cysteinyl-tRNA(Cys) + 2 GTP + 0.017 L-Tryptophanyl-tRNA(Trp) + 0.035 L-Prolyl-tRNA(Pro) + 0.072 L-Valyl-tRNA(Val) + 0.051 L-Seryl-tRNA(Ser) + 0.041 L-Arginyl-tRNA(Arg) + 0.056 L-Threonyl-tRNA(Thr) + 0.086 L-Alanyl-tRNA(Ala) + 2.306 H2O + 0.061 L-Isoleucyl-tRNA(Ile) + 0.072 L-Lysine-tRNA (Lys) + 0.087 L-Leucyl-tRNA(Leu) + 0.025 L-Methionyl-tRNA (Met) + 0.027 L-Tyrosyl-tRNA(Tyr) + 0.015 L-Histidyl-tRNA(His) → 0.015 TRNA(His) + 0.061 TRNA(Ile) + 0.056 TRNA(Thr) + 0.025 TRNA(Met) + 0.051 TRNA(Ser) + 0.031 TRNA(Asp) + 0.017 TRNA(Trp) + 0.059 TRNA Asn + 0.027 TRNA(Tyr) + 2 GDP + 0.087 TRNA(Leu) + 0.072 TRNA(Lys) + 2.306 Phosphate + 0.001 Protein for biomass Lactis specific v1 + 0.041 TRNA(Arg) + 0.086 TRNA(Ala) + 0.035 TRNA(Pro) + 0.034 TRNA(Cys) + 0.064 TRNA(Gln) + 0.038 TRNA(Phe) + 0.092 TRNA(Gly) + 0.072 TRNA(Val) + 2.306 H+ + 0.036 TRNA (Glu) + 0.306 ADP  (cytosol) Closed in the default model.

44. ala__L_c + atp_c + trnaala_c → alatrna_c + amp_c + h_c + ppi_c (ALATRS_1)
   L-Alanine + ATP + TRNA(Ala) → AMP + Diphosphate + H+ + L-Alanyl-tRNA(Ala)  (cytosol)
   Genes: lp_2277

45. 0.087 alatrna_c + 0.042 argtrna_c + 0.047 asntrna_c + 0.047 asptrna_c + 0.306 atp_c + 0.049 cystrna_c + 0.055 glntrna_c + 0.055 glutrna_c + 0.059 glytrna_c + 2.0 gtp_c + 2.307 h2o_c + 0.018 histrna_c + 0.058 iletrna_c + 0.088 leutrna_c + 0.056 lystrna_c + 0.02 mettrna_c + 0.04 phetrna_c + 0.043 protrna_c + 0.059 sertrna_c + 0.066 thrtrna_c + 0.008 trptrna_c + 0.03 tyrtrna_c + 0.073 valtrna_c → 0.306 adp_c + 2.0 gdp_c + 2.306 h_c + 2.306 pi_c + 0.087 trnaala_c + 0.042 trnaarg_c + 0.047 trnaasn_c + 0.047 trnaasp_c + 0.049 trnacys_c + 0.055 trnagln_c + 0.055 trnaglu_c + 0.059 trnagly_c + 0.018 trnahis_c + 0.058 trnaile_c + 0.088 trnaleu_c + 0.056 trnalys_c + 0.02 trnamet_c + 0.04 trnaphe_c + 0.043 trnapro_c + 0.059 trnaser_c + 0.066 trnathr_c + 0.008 trnatrp_c + 0.03 trnatyr_c + 0.073 trnaval_c + 0.001 PROT_LLA_v3_c (PROTS_LLA_v3)
   0.047 L-Aspartyl-tRNA(Asp) + 0.055 L-Glutamyl-tRNA(Glu) + 0.047 L-Asparaginyl-tRNA(Asn) + 0.306 ATP + 0.055 L-Glutaminyl-tRNA(Gln) + 0.059 Glycyl-tRNA(Gly) + 0.04 L-Phenylalanyl-tRNA(Phe) + 0.049 L-Cysteinyl-tRNA(Cys) + 2 GTP + 0.008 L-Tryptophanyl-tRNA(Trp) + 0.043 L-Prolyl-tRNA(Pro) + 0.073 L-Valyl-tRNA(Val) + 0.059 L-Seryl-tRNA(Ser) + 0.042 L-Arginyl-tRNA(Arg) + 0.066 L-Threonyl-tRNA(Thr) + 0.087 L-Alanyl-tRNA(Ala) + 2.307 H2O + 0.058 L-Isoleucyl-tRNA(Ile) + 0.056 L-Lysine-tRNA (Lys) + 0.088 L-Leucyl-tRNA(Leu) + 0.02 L-Methionyl-tRNA (Met) + 0.03 L-Tyrosyl-tRNA(Tyr) + 0.018 L-Histidyl-tRNA(His) → 0.018 TRNA(His) + 0.058 TRNA(Ile) + 0.001 Protein for biomass lactis specific v3 + 0.066 TRNA(Thr) + 0.02 TRNA(Met) + 0.059 TRNA(Ser) + 0.047 TRNA(Asp) + 0.008 TRNA(Trp) + 0.047 TRNA Asn + 0.03 TRNA(Tyr) + 2 GDP + 0.088 TRNA(Leu) + 0.056 TRNA(Lys) + 2.306 Phosphate + 0.042 TRNA(Arg) + 0.087 TRNA(Ala) + 0.043 TRNA(Pro) + 0.049 TRNA(Cys) + 0.055 TRNA(Gln) + 0.04 TRNA(Phe) + 0.059 TRNA(Gly) + 0.073 TRNA(Val) + 2.306 H+ + 0.055 TRNA (Glu) + 0.306 ADP  (cytosol)

46. atp_c + cys__L_c + trnacys_c → amp_c + cystrna_c + h_c + ppi_c (CYSTRS_1)
   L-Cysteine + ATP + TRNA(Cys) → AMP + Diphosphate + H+ + L-Cysteinyl-tRNA(Cys)  (cytosol)
   Genes: lp_0610

47. 0.087 alatrna_c + 0.042 argtrna_c + 0.047 asntrna_c + 0.047 asptrna_c + 0.306 atp_c + 0.049 cystrna_c + 0.055 glntrna_c + 0.055 glutrna_c + 0.01 glytrna_c + 2.0 gtp_c + 2.306 h2o_c + 0.018 histrna_c + 0.058 iletrna_c + 0.088 leutrna_c + 0.056 lystrna_c + 0.02 mettrna_c + 0.04 phetrna_c + 0.043 protrna_c + 0.059 sertrna_c + 0.066 thrtrna_c + 0.008 trptrna_c + 0.03 tyrtrna_c + 0.073 valtrna_c ⇌ 0.306 adp_c + 2.0 gdp_c + 2.306 h_c + 2.306 pi_c + 0.087 trnaala_c + 0.042 trnaarg_c + 0.047 trnaasn_c + 0.047 trnaasp_c + 0.049 trnacys_c + 0.055 trnagln_c + 0.055 trnaglu_c + 0.01 trnagly_c + 0.018 trnahis_c + 0.058 trnaile_c + 0.088 trnaleu_c + 0.056 trnalys_c + 0.02 trnamet_c + 0.04 trnaphe_c + 0.043 trnapro_c + 0.059 trnaser_c + 0.066 trnathr_c + 0.008 trnatrp_c + 0.03 trnatyr_c + 0.073 trnaval_c + 0.001 PROT_LLA_c (PROTS_LLA_v2)
   0.047 L-Aspartyl-tRNA(Asp) + 0.055 L-Glutamyl-tRNA(Glu) + 0.047 L-Asparaginyl-tRNA(Asn) + 0.306 ATP + 0.055 L-Glutaminyl-tRNA(Gln) + 0.01 Glycyl-tRNA(Gly) + 0.04 L-Phenylalanyl-tRNA(Phe) + 0.049 L-Cysteinyl-tRNA(Cys) + 2 GTP + 0.008 L-Tryptophanyl-tRNA(Trp) + 0.043 L-Prolyl-tRNA(Pro) + 0.073 L-Valyl-tRNA(Val) + 0.059 L-Seryl-tRNA(Ser) + 0.042 L-Arginyl-tRNA(Arg) + 0.066 L-Threonyl-tRNA(Thr) + 0.087 L-Alanyl-tRNA(Ala) + 2.306 H2O + 0.058 L-Isoleucyl-tRNA(Ile) + 0.056 L-Lysine-tRNA (Lys) + 0.088 L-Leucyl-tRNA(Leu) + 0.02 L-Methionyl-tRNA (Met) + 0.03 L-Tyrosyl-tRNA(Tyr) + 0.018 L-Histidyl-tRNA(His) → 0.018 TRNA(His) + 0.058 TRNA(Ile) + 0.066 TRNA(Thr) + 0.02 TRNA(Met) + 0.059 TRNA(Ser) + 0.047 TRNA(Asp) + 0.008 TRNA(Trp) + 0.047 TRNA Asn + 0.03 TRNA(Tyr) + 2 GDP + 0.088 TRNA(Leu) + 0.056 TRNA(Lys) + 2.306 Phosphate + 0.001 Protein for biomass Lactis specific v1 + 0.042 TRNA(Arg) + 0.087 TRNA(Ala) + 0.043 TRNA(Pro) + 0.049 TRNA(Cys) + 0.055 TRNA(Gln) + 0.04 TRNA(Phe) + 0.01 TRNA(Gly) + 0.073 TRNA(Val) + 2.306 H+ + 0.055 TRNA (Glu) + 0.306 ADP  (cytosol) Closed in the default model.

48. atp_c + glu__L_c + trnagln_c → amp_c + h_c + ppi_c + glutrnagln_c (GLUTRS2)
   ATP + L-Glutamate + TRNA(Gln) → AMP + Diphosphate + H+ + Glutamine tRNA charged with glutamate  (cytosol)
   Genes: lp_0609

49. atp_c + nh4_c + glutrnagln_c → amp_c + glntrna_c + h_c + ppi_c (GLNTRS2)
   ATP + Ammonium + Glutamine tRNA charged with glutamate → AMP + Diphosphate + H+ + L-Glutaminyl-tRNA(Gln)  (cytosol)
   Genes: lp_1149 and lp_1148 and lp_1147

50. atp_c + glu__L_c + trnaglu_c → amp_c + glutrna_c + h_c + ppi_c (GLUTRS_2)
   TRNA (Glu) + ATP + L-Glutamate → AMP + Diphosphate + H+ + L-Glutamyl-tRNA(Glu)  (cytosol)
   Genes: lp_0609

51. atp_c + gly_c + trnagly_c → amp_c + glytrna_c + h_c + ppi_c (GLYTRS_1)
   TRNA(Gly) + ATP + Glycine → AMP + Diphosphate + H+ + Glycyl-tRNA(Gly)  (cytosol)
   Genes: lp_1964 and lp_1965

52. atp_c + his__L_c + trnahis_c → amp_c + h_c + histrna_c + ppi_c (HISTRS_1)
   TRNA(His) + ATP + L-Histidine → AMP + Diphosphate + H+ + L-Histidyl-tRNA(His)  (cytosol)
   Genes: lp_1981

53. atp_c + ile__L_c + trnaile_c → amp_c + h_c + iletrna_c + ppi_c (ILETRS_1)
   TRNA(Ile) + ATP + L-Isoleucine → AMP + Diphosphate + H+ + L-Isoleucyl-tRNA(Ile)  (cytosol)
   Genes: lp_2187

54. atp_c + met__L_c + trnamet_c → amp_c + h_c + mettrna_c + ppi_c (METTRS_1)
   ATP + TRNA(Met) + L-Methionine → AMP + Diphosphate + H+ + L-Methionyl-tRNA (Met)  (cytosol)
   Genes: lp_0454

55. atp_c + phe__L_c + trnaphe_c → amp_c + h_c + phetrna_c + ppi_c (PHETRS_1)
   ATP + L-Phenylalanine + TRNA(Phe) → AMP + Diphosphate + H+ + L-Phenylalanyl-tRNA(Phe)  (cytosol)
   Genes: lp_1559 and lp_1558

56. atp_c + pro__L_c + trnapro_c → amp_c + h_c + ppi_c + protrna_c (PROTRS_1)
   L-Proline + ATP + TRNA(Pro) → AMP + Diphosphate + L-Prolyl-tRNA(Pro) + H+  (cytosol)
   Genes: lp_2048

57. atp_c + ser__L_c + trnaser_c → amp_c + h_c + ppi_c + sertrna_c (SERTRS_1)
   ATP + L-Serine + TRNA(Ser) → AMP + Diphosphate + L-Seryl-tRNA(Ser) + H+  (cytosol)
   Genes: lp_0501 or lp_1012

58. 0.02 pg_LLA_c ⇌ glyc_c + 0.01 clpn_LLA_c (CLPNS_LLA)
   0.02 Phospatidylglycerol Lactis specific ⇌ Glycerol + 0.01 Cardiolipin lactis specific  (cytosol)
   Genes: lp_3273

59. glyc3p_c + 0.03 2chdeacp_c + 0.44 2cocdacp_c + 0.005 2ctdeacp_c + 0.13 cpocdacp_c + 0.295 hdeacp_c + 0.01 ocdacp_c + 0.09 tdeacp_c → acp_c + 0.01 agly3p_LLA_c (GAT1_LLA)
   0.005 Cis Tetradec 2 enoyl acyl carrier protein + 0.44 Cis Octadec 2 enoyl acyl carrier protein + 0.01 Octadecanoyl acyl carrier protein + 0.03 Cis Hexadec 2 enoyl acyl carrier protein + 0.13 Cyclopropanoyl octadecanoyl acyl carrier protein + 0.09 Tetradecanoyl acyl carrier protein + Glycerol 3-phosphate + 0.295 Hexadecanoyl acyl carrier protein → Acyl carrier Protein + 0.01 1 Acyl sn glycerol 3 phosphate lactis specific  (cytosol)

60. 2tocdacp_c ⇌ 2cocdacp_c (FABM2)
   Trans Octadec 2 enoyl acyl carrier protein ⇌ Cis Octadec 2 enoyl acyl carrier protein  (cytosol)

61. amet_c + 2cocdacp_c → ahcys_c + h_c + cpocdacp_c (CFAS180)
   S-Adenosyl-L-methionine + Cis Octadec 2 enoyl acyl carrier protein → H+ + Cyclopropanoyl octadecanoyl acyl carrier protein + S-Adenosyl-L-homocysteine  (cytosol)
   Genes: lp_3174 or lp_1696

62. 2thdeacp_c ⇌ 2chdeacp_c (FABM1)
   Trans Hexadec 2 enoyl acyl carrier protein ⇌ Cis Hexadec 2 enoyl acyl carrier protein  (cytosol)

63. 2ttdeacp_c ⇌ 2ctdeacp_c (FABM)
   Trans Tetradec 2 enoyl acyl carrier protein ⇌ Cis Tetradec 2 enoyl acyl carrier protein  (cytosol)

64. h_c + decacp_c + malacp_c → co2_c + 3oxddacp_c + acp_c (MCMAT5)
   H+ + Malonyl acyl carrier protein + Decanoyl acyl carrier protein → Acyl carrier Protein + 3 Oxododecanoyl acyl carrier protein + CO2  (cytosol)
   Genes: lp_1675

65. h_c + nadph_c + 3oxddacp_c → nadp_c + 3hddacp_c (HDDR5)
   H+ + NADPH + 3 Oxododecanoyl acyl carrier protein → NADP+ + 3 Hydroxydodecanoyl acyl carrier protein  (cytosol)
   Genes: lp_3096 or lp_3033 or lp_3110 or lp_3045 or lp_1674 or lp_2764 or lp_3623 or lp_3026 or lp_2851 or lp_3500 or lp_1975 or lp_0159 or lp_3657

66. 3hddacp_c → h2o_c + 2tddacp_c (HDDHL5)
   3 Hydroxydodecanoyl acyl carrier protein → Trans Dodec 2 enoyl acyl carrier protein + H2O  (cytosol)
   Genes: lp_1677 or lp_1670

67. h_c + nadh_c + 2tddacp_c → nad_c + ddeacp_c (DDMAT5)
   H+ + Trans Dodec 2 enoyl acyl carrier protein + NADH → Dodecanoyl acyl carrier protein + NAD+  (cytosol)
   Genes: lp_1681

68. h_c + butacp_c + malacp_c → co2_c + 3oxhacp_c + acp_c (MCMAT2)
   H+ + Butyryl acyl carrier protein + Malonyl acyl carrier protein → Acyl carrier Protein + CO2 + 3 Oxohexanoyl acyl carrier protein  (cytosol)
   Genes: lp_1675

69. h_c + nadph_c + 3oxhacp_c → nadp_c + 3hhacp_c (HHYR2)
   H+ + NADPH + 3 Oxohexanoyl acyl carrier protein → NADP+ + 3 Hydroxyhexanoyl acp  (cytosol)
   Genes: lp_3096 or lp_3033 or lp_3110 or lp_3045 or lp_1674 or lp_2764 or lp_3623 or lp_3026 or lp_2851 or lp_3500 or lp_1975 or lp_0159 or lp_3657

70. 3hhacp_c → h2o_c + 2theacp_c (HHYHL2)
   3 Hydroxyhexanoyl acp → Trans Hex 2 enoyl acp + H2O  (cytosol)
   Genes: lp_1677 or lp_1670

71. h_c + nadh_c + 2theacp_c → nad_c + hexacp_c (HEMAT2)
   H+ + Trans Hex 2 enoyl acp + NADH → NAD+ + Hexanoyl acyl carrier protein  (cytosol)
   Genes: lp_1681

72. h_c + hexacp_c + malacp_c → co2_c + 3oxocacp_c + acp_c (MCMAT3)
   H+ + Malonyl acyl carrier protein + Hexanoyl acyl carrier protein → Acyl carrier Protein + 3 Oxooctanoyl acyl carrier protein + CO2  (cytosol)
   Genes: lp_1675

73. h_c + nadph_c + 3oxocacp_c → nadp_c + 3hocacp_c (HOCR3)
   H+ + 3 Oxooctanoyl acyl carrier protein + NADPH → NADP+ + 3 Hydroxyoctanoyl acyl carrier protein  (cytosol)
   Genes: lp_3096 or lp_3033 or lp_3110 or lp_3045 or lp_1674 or lp_2764 or lp_3623 or lp_3026 or lp_2851 or lp_3500 or lp_1975 or lp_0159 or lp_3657

74. 3hocacp_c → h2o_c + 2toceacp_c (HOCHL3)
   3 Hydroxyoctanoyl acyl carrier protein → Trans Oct 2 enoyl acp + H2O  (cytosol)
   Genes: lp_1677 or lp_1670

75. h_c + nadh_c + 2toceacp_c → nad_c + octacp_c (OCMAT3)
   H+ + Trans Oct 2 enoyl acp + NADH → NAD+ + Octanoyl acyl carrier protein  (cytosol)
   Genes: lp_1681

76. h_c + malacp_c + octacp_c → co2_c + 3oxdeacp_c + acp_c (MCMAT4)
   H+ + Malonyl acyl carrier protein + Octanoyl acyl carrier protein → Acyl carrier Protein + 3 Oxodecanoyl acyl carrier protein + CO2  (cytosol)
   Genes: lp_1675

77. h_c + nadph_c + 3oxdeacp_c → nadp_c + 3hdeacp_c (HDER4)
   3 Oxodecanoyl acyl carrier protein + H+ + NADPH → NADP+ + 3R 3 Hydroxydecanoyl acyl carrier protein  (cytosol)
   Genes: lp_3096 or lp_3033 or lp_3110 or lp_3045 or lp_1674 or lp_2764 or lp_3623 or lp_3026 or lp_2851 or lp_3500 or lp_1975 or lp_0159 or lp_3657

78. 3hdeacp_c → h2o_c + 2tdeacp_c (HDEHL4)
   3R 3 Hydroxydecanoyl acyl carrier protein → Trans Dec 2 enoyl acyl carrier protein + H2O  (cytosol)
   Genes: lp_1677 or lp_1670

79. h_c + nadh_c + 2tdeacp_c → nad_c + decacp_c (DEMAT4)
   H+ + Trans Dec 2 enoyl acyl carrier protein + NADH → NAD+ + Decanoyl acyl carrier protein  (cytosol)
   Genes: lp_1681

80. accoa_c + h_c + malacp_c → co2_c + coa_c + aaacp_c (kaasIII)
   H+ + Malonyl acyl carrier protein + Acetyl-CoA → CoA + CO2 + Acetoacetyl acyl carrier protein  (cytosol)

81. h_c + nadph_c + aaacp_c → nadp_c + 3hbacp_c (HBUR1)
   H+ + NADPH + Acetoacetyl acyl carrier protein → NADP+ + 3R 3 Hydroxybutanoyl acyl carrier protein  (cytosol)
   Genes: lp_3096 or lp_3033 or lp_3110 or lp_3045 or lp_1674 or lp_2764 or lp_3623 or lp_3026 or lp_2851 or lp_3500 or lp_1975 or lp_0159 or lp_3657

82. 3hbacp_c → h2o_c + 2beacp_c (HBUHL1)
   3R 3 Hydroxybutanoyl acyl carrier protein → But 2 enoyl acyl carrier protein + H2O  (cytosol)
   Genes: lp_1677 or lp_1670

83. h_c + nadh_c + 2beacp_c → nad_c + butacp_c (BTMAT1)
   H+ + But 2 enoyl acyl carrier protein + NADH → Butyryl acyl carrier protein + NAD+  (cytosol)
   Genes: lp_1681

84. gal_c ⇌ a_gal__D_c (GALM)
   D-Galactose ⇌ Alpha D galactose  (cytosol)
   Genes: lp_0826 or lp_3487 or lp_1731

85. atp_c + a_gal__D_c → adp_c + gal1p_c + h_c (GALK2)
   ATP + Alpha D galactose → H+ + Alpha-D-Galactose 1-phosphate + ADP  (cytosol)
   Genes: lp_3482

86. fum_c + h_c + nadh_c ⇌ nad_c + succ_c (FRDx)
   Fumarate + H+ + NADH ⇌ NAD+ + Succinate  (cytosol)
   Genes: lp_1113 or lp_3125

87. 3mop_c + tyr__L_c ⇌ 34hpp_c + ile__L_c (aratyr2)
   L-Tyrosine + (S)-3-Methyl-2-oxopentanoate ⇌ 3-(4-Hydroxyphenyl)pyruvate + L-Isoleucine  (cytosol)
   Genes: lp_2888 or lp_3207 or lp_0339 or lp_1280 or lp_1739 or lp_2684 or lp_2751

88. phpyr_c + tyr__L_c ⇌ 34hpp_c + phe__L_c (aratyr3)
   L-Tyrosine + Phenylpyruvate ⇌ 3-(4-Hydroxyphenyl)pyruvate + L-Phenylalanine  (cytosol)
   Genes: lp_2888 or lp_3207 or lp_0339 or lp_1280 or lp_1739 or lp_2684 or lp_2751

89. tyr__L_c + indpyr_c ⇌ 34hpp_c + trp__L_c (aratyr4)
   L-Tyrosine + Indolepyruvate ⇌ L-Tryptophan + 3-(4-Hydroxyphenyl)pyruvate  (cytosol)
   Genes: lp_2888 or lp_3207 or lp_0339 or lp_1280 or lp_1739 or lp_2684 or lp_2751

90. 4mop_c + tyr__L_c ⇌ 34hpp_c + leu__L_c (aratyr1)
   L-Tyrosine + 4-Methyl-2-oxopentanoate ⇌ 3-(4-Hydroxyphenyl)pyruvate + L-Leucine  (cytosol)
   Genes: lp_2888 or lp_3207 or lp_0339 or lp_1280 or lp_1739 or lp_2684 or lp_2751

91. 4mop_c + trp__L_c ⇌ leu__L_c + indpyr_c (aratry1)
   L-Tryptophan + 4-Methyl-2-oxopentanoate ⇌ L-Leucine + Indolepyruvate  (cytosol)
   Genes: lp_2888 or lp_3207 or lp_0339 or lp_1280 or lp_1739 or lp_2684 or lp_2751

92. 3mop_c + trp__L_c ⇌ ile__L_c + indpyr_c (aratry2)
   L-Tryptophan + (S)-3-Methyl-2-oxopentanoate ⇌ L-Isoleucine + Indolepyruvate  (cytosol)
   Genes: lp_2888 or lp_3207 or lp_0339 or lp_1280 or lp_1739 or lp_2684 or lp_2751

93. 3mop_c + phe__L_c ⇌ ile__L_c + phpyr_c (araphe2)
   (S)-3-Methyl-2-oxopentanoate + L-Phenylalanine ⇌ L-Isoleucine + Phenylpyruvate  (cytosol)
   Genes: lp_2888 or lp_3207 or lp_0339 or lp_1280 or lp_1739 or lp_2684 or lp_2751

94. phe__L_c + indpyr_c ⇌ phpyr_c + trp__L_c (araphe3)
   Indolepyruvate + L-Phenylalanine ⇌ L-Tryptophan + Phenylpyruvate  (cytosol)
   Genes: lp_2888 or lp_3207 or lp_0339 or lp_1280 or lp_1739 or lp_2684 or lp_2751

95. 4mop_c + phe__L_c ⇌ leu__L_c + phpyr_c (araphe1)
   4-Methyl-2-oxopentanoate + L-Phenylalanine ⇌ L-Leucine + Phenylpyruvate  (cytosol)
   Genes: lp_2888 or lp_3207 or lp_0339 or lp_1280 or lp_1739 or lp_2684 or lp_2751

96. 0.66 atp_c + 0.2 ctp_c + 0.32 gtp_c + 0.4 h2o_c + 0.22 utp_c → 0.4 adp_c + 0.4 h_c + 0.4 pi_c + ppi_c + 0.01 RNA_LLA_c (RNAS_LLA)
   0.22 UTP + 0.2 CTP + 0.66 ATP + 0.4 H2O + 0.32 GTP → Diphosphate + 0.4 H+ + 0.4 Phosphate + 0.01 RNA biosynthesis lactis + 0.4 ADP  (cytosol)

97. h_c + mal__L_c → co2_c + lac__L_c (MALLAC)
   L-Malate + H+ → CO2 + L-Lactate  (cytosol)
   Genes: lp_1118

98. 4.0 h2o_c + 2.0 udpg_c + udpgal_c + dtdp6dm_c ⇌ dtdp_c + 5.0 h_c + 2.0 udp_c + ump_c + CPS_LLA_c (CPSS_LLA)
   DTDP 6 deoxy L mannose + 4 H2O + 2 UDPglucose + UDPgalactose ⇌ DTDP + 5 H+ + UMP + 2 UDP + Polysaccharide units Lactis specific  (cytosol)

99. dcmp_c + h2o_c → dump_c + nh3_c (DCMPDA_1)
   H2O + DCMP → Ammonia + DUMP  (cytosol)
   Genes: lp_2130

Genes: lp_1681, lp_3054, lp_3545, lp_0111, lp_1665, lp_2263, lp_3044, lp_1664, lp_2050, lp_3096, lp_3033, lp_3110, lp_3045, lp_1674, lp_2764, lp_3623, lp_3026, lp_2851, lp_3500, lp_1975, lp_0159, lp_3657, lp_1677, lp_1670, lp_1968, lp_1673, lp_0268, lp_2196, lp_1964, lp_1965, lp_1066, lp_1134, lp_0501, lp_1012, lp_2277, lp_0454, lp_1675, lp_2888, lp_3207, lp_0339, lp_1280, lp_1739, lp_2684, lp_2751, lp_2060, lp_1413, lp_2200, lp_1751, lp_1546, lp_1715, lp_1135, lp_2852, lp_1941, lp_0766, lp_3449, lp_1925, lp_2544, lp_0760, lp_1445, lp_1981, lp_1149, lp_1148, lp_1147, lp_0609, lp_2379, lp_3174, lp_1696, lp_2187, lp_3273, lp_2048, lp_0522, lp_1672, lp_0956, lp_0550, lp_1740, lp_1559, lp_1558, lp_3482, lp_0955, lp_0075, lp_0826, lp_3487, lp_1731, lp_1113, lp_3125, lp_1118, lp_2130, lp_0610, lp_2303